Transport [c, g] in Saccharomyces cerevisiae S288C
Subsystem of The Consensus Genome-Scale Metabolic Model of Yeast (hongzhonglu/digital_cell_course), a genome-scale metabolic model of Saccharomyces cerevisiae S288C. It holds 15 reactions and 3 genes.

1. GDP-mannose antiport (r_1165)
   GDP-alpha-D-mannose [cytoplasm] + GMP [Golgi] → GDP-alpha-D-mannose [Golgi] + GMP [cytoplasm]
   Genes: VRG4 [YGL225W]
   Evidence: PMID 9395539

2. GDP-alpha-D-mannose transport (r_1803)
   GDP-alpha-D-mannose [cytoplasm] ⇌ GDP-alpha-D-mannose [Golgi]
   Genes: VRG4 [YGL225W]

3. GDP transport (r_1801)
   GDP [Golgi] ⇌ GDP [cytoplasm]

4. H+ diffusion (r_1826)
   H+ [cytoplasm] ⇌ H+ [Golgi]

5. water diffusion (r_2095)
   H2O [cytoplasm] ⇌ H2O [Golgi]

6. ceramide transport (r_4051)
   ceramide backbone [Golgi] → ceramide backbone [cytoplasm]
   Note: pseudo-reaction part of the SLIMEr formalism (PR #112); units in mg/gDWh

7. inositol phosphomannosylinositol phosphoceramide transport (r_4052)
   inositol phosphomannosylinositol phosphoceramide backbone [Golgi] → inositol phosphomannosylinositol phosphoceramide backbone [cytoplasm]
   Note: pseudo-reaction part of the SLIMEr formalism (PR #112); units in mg/gDWh

8. inositol-P-ceramide transport (r_4053)
   inositol-P-ceramide backbone [Golgi] → inositol-P-ceramide backbone [cytoplasm]
   Note: pseudo-reaction part of the SLIMEr formalism (PR #112); units in mg/gDWh

9. mannosylinositol phosphorylceramide transport (r_4054)
   mannosylinositol phosphorylceramide backbone [Golgi] → mannosylinositol phosphorylceramide backbone [cytoplasm]
   Note: pseudo-reaction part of the SLIMEr formalism (PR #112); units in mg/gDWh

10. Calcium-transporting ATPase 2 (EC 3.6.3.8) (Golgi Ca(2+)-ATPase) (r_4238)
   H2O [Golgi] + Ca(2+) [cytoplasm] + ATP [Golgi] → H+ [Golgi] + phosphate [Golgi] + Ca(2+) [Golgi] + ADP [Golgi]
   Genes: PMR1 [YGL167C]
   Note: added after new annotation (PR #142)

11. Copper-transporting ATPase (EC 3.6.3.54) (Cu(2+)-ATPase) (r_4334)
   ATP [cytoplasm] + H2O [cytoplasm] + Cu2(+) [cytoplasm] → ADP [cytoplasm] + H+ [cytoplasm] + phosphate [cytoplasm] + Cu2(+) [Golgi]
   Genes: CCC2 [YDR270W]
   Note: added after new annotation (PR #142)

12. phosphate transport (r_4607)
   phosphate [cytoplasm] ⇌ phosphate [Golgi]
   Note: added after Gapfilling (PR #185); rhea:32823; unknown transporter

13. UDP transport (r_4609)
   UDP [cytoplasm] ⇌ UDP [Golgi]
   Note: added after Gapfilling (PR #185); unknown transporter

14. UMP transport (r_4611)
   UMP [cytoplasm] ⇌ UMP [Golgi]
   Note: added after Gapfilling (PR #185); rhea:27926; unknown transporter

15. UDP-N-acetyl-alpha-D-glucosamine transport (r_4628)
   UDP-N-acetyl-alpha-D-glucosamine [cytoplasm] ⇌ UDP-N-acetyl-alpha-D-glucosamine [Golgi]
   Note: added after Gapfilling (PR #185); seed:rxn09342; unknown transporter

Genes: VRG4, PMR1, CCC2